# Cardiolipin Biosynthesis CL(i-15:0/19:0/21:0/25:0) (SMP0328298, PW333987)

Organism: Mus musculus
Category: Metabolite Pathway / Metabolic
Propagated by homology from PW247538

## Description
Cardiolipin (CL) is an important component of the inner mitochondrial membrane where it constitutes about 20% of the total lipid composition. It is essential for the optimal function of numerous enzymes that are involved in mitochondrial energy metabolism (Wikipedia). Cardiolipin biosynthesis occurs mainly in the mitochondria, but there also exists an alternative synthesis route for CDP-diacylglycerol that takes place in the endoplasmic reticulum. This second route may supplement this pathway. All membrane-localized enzymes are coloured dark green in the image. First, dihydroxyacetone phosphate (or glycerone phosphate) from glycolysis is used by the cytosolic enzyme glycerol-3-phosphate dehydrogenase [NAD(+)] to synthesize sn-glycerol 3-phosphate. Second, the mitochondrial outer membrane enzyme glycerol-3-phosphate acyltransferase esterifies an acyl-group to the sn-1 position of sn-glycerol 3-phosphate to form 1-acyl-sn-glycerol 3-phosphate (lysophosphatidic acid or LPA). Third, the enzyme 1-acyl-sn-glycerol-3-phosphate acyltransferase converts LPA into phosphatidic acid (PA or 1,2-diacyl-sn-glycerol 3-phosphate) by esterifying an acyl-group to the sn-2 position of the glycerol backbone. PA is then transferred to the inner mitochondrial membrane to continue cardiolipin synthesis. Fourth, magnesium-dependent phosphatidate cytidylyltransferase catalyzes the conversion of PA into CDP-diacylglycerol. Fifth, CDP-diacylglycerol--glycerol-3-phosphate 3-phosphatidyltransferase synthesizes phosphatidylglycerophosphate (PGP). Sixth, phosphatidylglycerophosphatase and protein-tyrosine phosphatase dephosphorylates PGP to form phosphatidylglycerol (PG). Last, cardiolipin synthase catalyzes the synthesis of cardiolipin by transferring a phosphatidyl group from a second CDP-diacylglycerol to PG. It requires a divalent metal cation cofactor.

## Proteins
Glycerol-3-phosphate dehydrogenase [NAD(+)], cytoplasmic (Gpd1, P13707); Glycerol-3-phosphate dehydrogenase [NAD(+)], cytoplasmic (Gpd1, Q5DTS5); 1-Acyl-sn-glycerol-3-phosphate acyltransferase epsilon (Agpat5, Q9D1E8); 1-acyl-sn-glycerol-3-phosphate acyltransferase epsilon (Agpat5, Q8CGN6); Phosphatidate cytidylyltransferase 2 (Cds2, Q99L43); Phosphatidate cytidylyltransferase 2 (Cds2, Q6NSU1); CDP-diacylglycerol--glycerol-3-phosphate 3-phosphatidyltransferase, mitochondrial (Pgs1, Q8BHF7); CDP-diacylglycerol--glycerol-3-phosphate 3-phosphatidyltransferase, mitochondrial (Pgs1, Q8R4R7); Phosphatidylglycerophosphatase and protein-tyrosine phosphatase 1 (Ptpmt1, Q66GT5); Phosphatidylglycerophosphatase and protein-tyrosine phosphatase 1 (Ptpmt1, Q9D622); Glycerol-3-phosphate acyltransferase; Cardiolipin synthase

## Genes in the diagram
Gpam, Crls1

## Metabolites
Coenzyme A; Cytidine monophosphate; Cytidine triphosphate; Dihydroxyacetone phosphate; Glycerol 3-phosphate; Hydrogen Ion; Isopentadecanoyl-CoA; LysoPA(i-15:0/0:0); NAD; NADH; Nonadecanoyl-CoA; PG(16:0/16:0); Phosphate; Pyrophosphate; Water

## Reactions among these elements
1. Dihydroxyacetone phosphate + NADH => Glycerol 3-phosphate + NAD; catalysed by Glycerol-3-phosphate dehydrogenase [NAD(+)], cytoplasmic (Gpd1)
2. Isopentadecanoyl-CoA + Glycerol 3-phosphate => Coenzyme A + LysoPA(i-15:0/0:0); catalysed by Glycerol-3-phosphate acyltransferase

## References
PMID 3027100, PMID 3755721, PMID 3015943, PMID 1721057, PMID 16682971, PMID 16141072